Other Amino Acid Metabolism in an organism or community that the file does not name
Subsystem of microbacterium_CSC_031_model annotated_curated (pnnl-predictive-phenomics/concerto), a genome-scale metabolic model of an organism or community that the file does not name. It holds 3 reactions.
The model file names no subsystems; reactions are grouped by the subsystem or pathway that their identifiers have in BiGG, VMH, KEGG or MetaCyc, so a group may be only a fragment of its pathway.

1. 4 acetamidobutyrate deacetylase, EC 3.5.1.63
   4 Acetamidobutanoate [C_c] + H2O [cytosol] → 4-Aminobutanoate [C_c] + Acetate [C_c]

2. Choline dehydrogenase, EC 1.1.1, 1.1.1.1
   Choline [C_c] + NAD+ [C_c] → Betaine aldehyde [C_c] + H+ [cytosol] + NADH [C_c]

3. NH4OH dissociation
   H+ [cytosol] + Ammonium hydroxide [C_c] ⇌ H2O [cytosol] + Ammonium [C_c]